glucosinolate biosynthesis from tetrahomomethionine in an organism or community that the file does not name
Subsystem of B_wexlerae (DriesClose/Validation-PaRMMoSaHN), a genome-scale metabolic model of an organism or community that the file does not name. It holds 7 reactions and 3 genes.

1. L-Cysteine hydrogen-sulfide-lyase (deaminating; pyruvate-forming), EC 4.4.1.1, 4.2.1.15
   H2O + L-Cysteine -> H+ + Pyruvate + NH3 + H2S  (cytosol)
   Genes: KMAKEL_01360 or KMAKEL_02960 or KMAKEL_12675

2. L-Cystine L-Cysteine-lyase (deaminating), EC 4.4.1.1, 4.2.1.15
   H2O + L-Cystine <-> Pyruvate + NH3 + Thiocysteine  (cytosol)
   Genes: KMAKEL_01360 or KMAKEL_02960 or KMAKEL_12675

3. Cystathionine L-homocysteine-lyase (deaminating), EC 4.4.1.13, 4.4.1.6, 4.4.1.8
   H2O + Cystathionine -> Pyruvate + NH3 + Homocysteine  (cytosol)
   Genes: KMAKEL_02960

4. Selenocystathionine L-homocysteine-lyase (deaminating), EC 4.4.1.13, 4.4.1.6, 4.4.1.8
   H2O + Selenocystathionine -> Pyruvate + NH3 + Selenohomocysteine  (cytosol)
   Genes: KMAKEL_02960

5. S-Alkyl-L-cysteine alkylthiol-lyase (deaminating), EC 4.4.1.13, 4.4.1.6, 4.4.1.8
   H2O + H+ + S-Alkyl-L-cysteine -> Pyruvate + NH3 + Alkyl thiol  (cytosol)
   Genes: KMAKEL_02960

6. RS-CH2-CH(NH3+)COO- thiol-lyase (deaminating), EC 4.4.1.13, 4.4.1.6, 4.4.1.8
   H2O + H+ + S-Aryl-L-cysteine -> Pyruvate + NH3 + RSH  (cytosol)
   Genes: KMAKEL_02960

7. L-cystathionine L-homocysteine-lyase (deaminating; pyruvate-forming), EC 4.4.1.13, 4.4.1.6, 4.4.1.8
   H2O + (2R)-2-azaniumyl-4-{[(2R)-2-azaniumyl-2-carboxylatoethyl]sulfanyl}butanoate -> Pyruvate + NH3 + Homocysteine  (cytosol)
   Genes: KMAKEL_02960

Genes: KMAKEL_01360, KMAKEL_02960, KMAKEL_12675